v4.1.2 (Halion1/dFBA-Y.lipo): Fatty acid biosynthesis
Organism: Yarrowia lipolytica
32 reactions and 15 genes.

1. acetyl-Coa carboxylase, EC 6.3.4.14, 6.4.1.2
   acetyl-CoA + ATP + bicarbonate → ADP + H+ + phosphate + malonyl-CoA  (mitochondrion)
   Genes: YALI0C11407g
   Evidence: PMID 14761959
   Note: Reaction included due to bidirectional BLAST with S. cerevisiae gene, added by getModelFromHomology

2. malonyl-CoA-ACP transacylase, EC 2.3.1.39
   ACP1 + malonyl-CoA ⇌ carboxyacetyl-ACP + CoA  (mitochondrion)
   Genes: (YALI0F30679g and YALI0A19096g and YALI0C19624g and YALI0D14850g) or (YALI0D24629g and YALI0F29975g and YALI0E18590g)
   Evidence: PMID 15387819
   Note: Reaction curated in iYali4.0

3. B-ketoacyl-ACP synthase (acetoacetyl-ACP), EC 2.3.1.41
   acetyl-ACP + carboxyacetyl-ACP + H+ → CO2 + ACP1 + acetoacetyl-ACP  (mitochondrion)
   Genes: (YALI0F30679g and YALI0D14850g) or (YALI0F30679g and YALI0D24629g)
   Evidence: PMID 8412701
   Note: Reaction included due to orthology and bidirectional BLAST with S. cerevisiae gene, added by getModelFromHomology, manual curated grRules

4. 3-oxoacyl-ACP reductase (3-hydroxybutanoyl-ACP), EC 1.1.1.100
   H+ + NADPH + acetoacetyl-ACP → NADP(+) + 3-hydroxybutanoyl-ACP  (mitochondrion)
   Genes: YALI0C19965g or YALI0D05929g or YALI0F29975g
   Evidence: PMID 9388293
   Note: Reaction included due to orthology with S. cerevisiae gene, added by getModelFromHomology

5. B-ketoacyl-ACP synthase (3-oxo-hexanoyl-ACP), EC 2.3.1.41
   carboxyacetyl-ACP + H+ + butanoyl-ACP → CO2 + ACP1 + 3-oxo-hexanoyl-ACP  (mitochondrion)
   Genes: (YALI0F30679g and YALI0D14850g) or (YALI0F30679g and YALI0D24629g)
   Evidence: PMID 8412701
   Note: Reaction included due to orthology and bidirectional BLAST with S. cerevisiae gene, added by getModelFromHomology, manual curated grRules

6. 3-oxoacyl-ACP reductase (3-hydroxyhexanoyl-ACP), EC 1.1.1.100
   H+ + NADPH + 3-oxo-hexanoyl-ACP → NADP(+) + 3-hydroxyhexanoyl-ACP  (mitochondrion)
   Genes: YALI0C19965g or YALI0D05929g or YALI0F29975g
   Evidence: PMID 9388293
   Note: Reaction included due to orthology with S. cerevisiae gene, added by getModelFromHomology

7. B-ketoacyl-ACP synthase (3-oxo-octanoyl-ACP), EC 2.3.1.41
   carboxyacetyl-ACP + H+ + hexanoyl-ACP → CO2 + ACP1 + 3-oxo-octanoyl-ACP  (mitochondrion)
   Genes: (YALI0F30679g and YALI0D14850g) or (YALI0F30679g and YALI0D24629g)
   Evidence: PMID 8412701
   Note: Reaction included due to orthology and bidirectional BLAST with S. cerevisiae gene, added by getModelFromHomology, manual curated grRules

8. 3-oxoacyl-ACP reductase (3-hydroxyoctanoyl-ACP), EC 1.1.1.100
   H+ + NADPH + 3-oxo-octanoyl-ACP → NADP(+) + 3-hydroxyoctanoyl-ACP  (mitochondrion)
   Genes: YALI0C19965g or YALI0D05929g or YALI0F29975g
   Evidence: PMID 9388293
   Note: Reaction included due to orthology with S. cerevisiae gene, added by getModelFromHomology

9. acetyl-CoA carboxylase, reaction, EC 6.3.4.14
   acetyl-CoA + ATP + bicarbonate → ADP + H+ + malonyl-CoA + phosphate  (cytoplasm)
   Genes: YALI0E30591g and YALI0C11407g
   Note: Reaction included due to orthology and bidirectional BLAST with S. cerevisiae gene, added by getModelFromHomology

10. fatty-acyl-CoA synthase (n-C16:0CoA), EC 2.3.1.86
   acetyl-CoA + 21 H+ + 7 malonyl-CoA + 14 NADPH → 7 CO2 + 7 CoA + 7 H2O + 14 NADP(+) + palmitoyl-CoA  (cytoplasm)
   Genes: YALI0B15059g and YALI0B19382g
   Evidence: PMID 22345606
   Note: Reaction included due to orthology and bidirectional BLAST with S. cerevisiae gene, added by getModelFromHomology

11. fatty-acyl-CoA synthase (n-C18:0CoA), EC 2.3.1.86
   acetyl-CoA + 24 H+ + 8 malonyl-CoA + 16 NADPH → 8 CO2 + 8 CoA + 8 H2O + 16 NADP(+) + stearoyl-CoA  (cytoplasm)
   Genes: YALI0B15059g and YALI0B19382g
   Evidence: PMID 22345606
   Note: Reaction included due to orthology and bidirectional BLAST with S. cerevisiae gene, added by getModelFromHomology

12. fatty-acid--CoA ligase (decanoate), EC 6.2.1.3
   ATP + CoA + decanoate ⇌ AMP + decanoyl-CoA + diphosphate  (peroxisome)
   Genes: YALI0E16016g
   Note: Reaction included due to orthology with S. cerevisiae gene

13. fatty-acid--CoA ligase (dodecanoate), EC 6.2.1.3
   ATP + CoA + laurate ⇌ AMP + lauroyl-CoA + diphosphate  (peroxisome)
   Genes: YALI0E16016g
   Note: Reaction included due to orthology with S. cerevisiae gene

14. fatty-acid--CoA ligase (hexadecanoate), EC 6.2.1.3
   ATP + CoA + palmitate ⇌ AMP + palmitoyl-CoA + diphosphate  (peroxisome)
   Genes: YALI0E16016g
   Note: Reaction included due to orthology with S. cerevisiae gene

15. fatty-acid--CoA ligase (octanoate), EC 6.2.1.3
   ATP + CoA + octanoate ⇌ AMP + octanoyl-CoA + diphosphate  (peroxisome)
   Genes: YALI0E16016g
   Note: Reaction included due to orthology with S. cerevisiae gene

16. fatty-acid--CoA ligase (tetradecanoate), EC 6.2.1.3
   ATP + CoA + myristate ⇌ AMP + myristoyl-CoA + diphosphate  (peroxisome)
   Genes: YALI0E16016g
   Note: Reaction included due to orthology with S. cerevisiae gene

17. fatty-acid--CoA ligase (dodecanoate), ER membrane, EC 6.2.1.3
   CoA + ATP + laurate ⇌ lauroyl-CoA + AMP + diphosphate  (endoplasmic reticulum membrane)
   Genes: YALI0D17864g
   Evidence: PMID 22345606
   Note: Reaction included due to orthology and bidirectional BLAST with S. cerevisiae gene, added by getModelFromHomology

18. fatty-acid--CoA ligase (tetradecanoate), ER membrane, EC 6.2.1.3
   CoA + ATP + myristate ⇌ myristoyl-CoA + AMP + diphosphate  (endoplasmic reticulum membrane)
   Genes: YALI0D17864g
   Evidence: PMID 22345606
   Note: Reaction included due to orthology and bidirectional BLAST with S. cerevisiae gene, added by getModelFromHomology

19. fatty-acid--CoA ligase (hexadecanoate), ER membrane, EC 6.2.1.3
   CoA + ATP + palmitate ⇌ palmitoyl-CoA + AMP + diphosphate  (endoplasmic reticulum membrane)
   Genes: YALI0D17864g
   Evidence: PMID 22345606
   Note: Reaction included due to orthology and bidirectional BLAST with S. cerevisiae gene, added by getModelFromHomology

20. fatty-acid--CoA ligase (hexadecenoate), ER membrane, EC 6.2.1.3
   CoA + ATP + palmitoleate ⇌ palmitoleoyl-CoA + AMP + diphosphate  (endoplasmic reticulum membrane)
   Genes: YALI0D17864g
   Evidence: PMID 22345606
   Note: Reaction included due to orthology and bidirectional BLAST with S. cerevisiae gene, added by getModelFromHomology

21. fatty-acid--CoA ligase (octadecanoate), ER membrane, EC 6.2.1.3
   CoA + ATP + stearate ⇌ stearoyl-CoA + AMP + diphosphate  (endoplasmic reticulum membrane)
   Genes: YALI0D17864g
   Evidence: PMID 22345606
   Note: Reaction included due to orthology and bidirectional BLAST with S. cerevisiae gene, added by getModelFromHomology

22. fatty-acid--CoA ligase (octadecenoate), ER membrane, EC 6.2.1.3
   CoA + ATP + oleate ⇌ oleoyl-CoA + AMP + diphosphate  (endoplasmic reticulum membrane)
   Genes: YALI0D17864g
   Evidence: PMID 22345606
   Note: Reaction included due to orthology and bidirectional BLAST with S. cerevisiae gene, added by getModelFromHomology

23. fatty-acid--CoA ligase (dodecanoate), lipid particle, EC 6.2.1.3
   CoA + ATP + laurate ⇌ diphosphate + AMP + lauroyl-CoA  (lipid particle)
   Genes: YALI0D17864g
   Evidence: PMID 22345606
   Note: Reaction included due to orthology and bidirectional BLAST with S. cerevisiae gene, added by getModelFromHomology

24. fatty-acid--CoA ligase (tetradecanoate), lipid particle, EC 6.2.1.3
   CoA + ATP + myristate ⇌ diphosphate + AMP + myristoyl-CoA  (lipid particle)
   Genes: YALI0D17864g
   Evidence: PMID 22345606
   Note: Reaction included due to orthology and bidirectional BLAST with S. cerevisiae gene, added by getModelFromHomology

25. fatty-acid--CoA ligase (hexadecanoate), lipid particle, EC 6.2.1.3
   CoA + ATP + palmitate ⇌ diphosphate + AMP + palmitoyl-CoA  (lipid particle)
   Genes: YALI0D17864g
   Evidence: PMID 22345606
   Note: Reaction included due to orthology and bidirectional BLAST with S. cerevisiae gene, added by getModelFromHomology

26. fatty-acid--CoA ligase (hexadecenoate), lipid particle, EC 6.2.1.3
   CoA + ATP + palmitoleate ⇌ diphosphate + AMP + palmitoleoyl-CoA  (lipid particle)
   Genes: YALI0D17864g
   Evidence: PMID 22345606
   Note: Reaction included due to orthology and bidirectional BLAST with S. cerevisiae gene, added by getModelFromHomology

27. fatty-acid--CoA ligase (octadecanoate), lipid particle, EC 6.2.1.3
   CoA + ATP + stearate ⇌ diphosphate + AMP + stearoyl-CoA  (lipid particle)
   Genes: YALI0D17864g
   Evidence: PMID 22345606
   Note: Reaction included due to orthology and bidirectional BLAST with S. cerevisiae gene, added by getModelFromHomology

28. fatty-acid--CoA ligase (octadecenoate), lipid particle, EC 6.2.1.3
   CoA + ATP + oleate ⇌ diphosphate + AMP + oleoyl-CoA  (lipid particle)
   Genes: YALI0D17864g
   Evidence: PMID 22345606
   Note: Reaction included due to orthology and bidirectional BLAST with S. cerevisiae gene, added by getModelFromHomology

29. fatty-acid--CoA ligase (arachidate), cell envelope, EC 6.2.1.3
   ATP + CoA + arachidate ⇌ AMP + diphosphate + icosanoyl-CoA  (cell envelope)
   Genes: YALI0D17864g
   Evidence: PMID 22345606
   Note: Reaction included due to orthology and bidirectional BLAST with S. cerevisiae gene, added by getModelFromHomology

30. fatty-acid--CoA ligase (behenate), cell envelope, EC 6.2.1.3
   ATP + CoA + behenate ⇌ AMP + diphosphate + docosanoyl-CoA  (cell envelope)
   Genes: YALI0D17864g
   Evidence: PMID 22345606
   Note: Reaction included due to orthology and bidirectional BLAST with S. cerevisiae gene, added by getModelFromHomology

31. fatty-acid--CoA ligase (lignoceric acid), cell envelope, EC 6.2.1.3
   ATP + CoA + lignoceric acid ⇌ AMP + diphosphate + tetracosanoyl-CoA  (cell envelope)
   Genes: YALI0D17864g
   Evidence: PMID 22345606
   Note: Reaction included due to orthology and bidirectional BLAST with S. cerevisiae gene, added by getModelFromHomology

32. fatty-acid--CoA ligase (cerotic acid), cell envelope, EC 6.2.1.3
   ATP + CoA + cerotic acid ⇌ AMP + diphosphate + hexacosanoyl-CoA  (cell envelope)
   Genes: YALI0D17864g
   Evidence: PMID 22345606
   Note: Reaction included due to orthology and bidirectional BLAST with S. cerevisiae gene, added by getModelFromHomology

Genes: YALI0C11407g, YALI0E30591g, YALI0E16016g, YALI0F30679g, YALI0A19096g, YALI0C19624g, YALI0D14850g, YALI0D24629g, YALI0F29975g, YALI0E18590g, YALI0B15059g, YALI0B19382g, YALI0C19965g, YALI0D05929g, YALI0D17864g